One subsystem of Diaphorobacter-nitroreducens (paromita98/RECONSTRUCTION-OF-GENOME-SCALE-METABOLIC-MODEL), a genome-scale metabolic model of Diaphorobacter nitroreducens: 7 reactions and 4 genes.

1. L-Glutamate 5-semialdehyde:NAD+ oxidoreductase, EC 1.2.1.88, 1.5.1.12
   H2O + NAD + L-Glutamate5-semialdehyde → 2 H+ + NADH + L-Glutamate  (cytosol)
   Genes: NZ_CP016278_1_1509494_1513123 or NZ_CP016278_1_2094770_2096209 or NZ_CP016278_1_2209637_2208204 or NZ_CP016278_1_747386_745956

2. L-glutamate 5-semialdehyde dehydratase (spontaneous)
   L-Glutamate5-semialdehyde → H2O + H+ + 1-Pyrroline-5-carboxylate  (cytosol)

3. (S)-1-pyrroline-5-carboxylate:NAD+ oxidoreductase, EC 1.2.1.88, 1.5.1.12
   2 H2O + NAD + 1-Pyrroline-5-carboxylate → H+ + NADH + L-Glutamate  (cytosol)
   Genes: NZ_CP016278_1_1509494_1513123 or NZ_CP016278_1_2094770_2096209 or NZ_CP016278_1_2209637_2208204 or NZ_CP016278_1_747386_745956

4. (S)-1-pyrroline-5-carboxylate:NADP+ oxidoreductase, EC 1.2.1.88, 1.5.1.12
   2 H2O + NADP + 1-Pyrroline-5-carboxylate → H+ + L-Glutamate + NADPH  (cytosol)
   Genes: NZ_CP016278_1_1509494_1513123 or NZ_CP016278_1_2094770_2096209 or NZ_CP016278_1_2209637_2208204 or NZ_CP016278_1_747386_745956

5. L-1-Pyrroline-3-hydroxy-5-carboxylate:NAD+ oxidoreductase, EC 1.2.1.88, 1.5.1.12
   2 H2O + NAD + 3-Hydroxy-L-1-pyrroline-5-carboxylate ⇌ H+ + NADH + 4-Hydroxy-L-glutamate  (cytosol)
   Genes: NZ_CP016278_1_1509494_1513123 or NZ_CP016278_1_2094770_2096209 or NZ_CP016278_1_2209637_2208204 or NZ_CP016278_1_747386_745956

6. L-1-Pyrroline-3-hydroxy-5-carboxylate:NADP+ oxidoreductase, EC 1.2.1.88, 1.5.1.12
   2 H2O + NADP + 3-Hydroxy-L-1-pyrroline-5-carboxylate ⇌ H+ + NADPH + 4-Hydroxy-L-glutamate  (cytosol)
   Genes: NZ_CP016278_1_1509494_1513123 or NZ_CP016278_1_2094770_2096209 or NZ_CP016278_1_2209637_2208204 or NZ_CP016278_1_747386_745956

7. L-erythro-4-Hydroxyglutamate:NAD+ oxidoreductase, EC 1.5.5.2
   2 H+ + NADH + 4-Hydroxy-L-glutamate ⇌ H2O + NAD + L-4-Hydroxyglutamatesemialdehyde  (cytosol)
   Genes: NZ_CP016278_1_1509494_1513123 or NZ_CP016278_1_2094770_2096209 or NZ_CP016278_1_2209637_2208204 or NZ_CP016278_1_747386_745956

Genes: NZ_CP016278_1_1509494_1513123, NZ_CP016278_1_2094770_2096209, NZ_CP016278_1_2209637_2208204, NZ_CP016278_1_747386_745956

Subsystem: ethylene biosynthesis II (microbes)